One subsystem of AGORA2 Lactobacillus johnsonii FI9785, a genome-scale metabolic model of Lactobacillus johnsonii FI9785, version 2.01: 4 reactions and 6 genes.
Reactions are grouped by the subsystem they have in other AGORA2 strains.

1. 3-Ethylmalate glyoxylate-lyase (CoA-butanoylating)
   3-Ethylmalate + CoA + H+ <-> Butanoyl-CoA + glyoxylate + H2O  (cytoplasm)
   Genes: WP_012846125.1 or WP_012846126.1

2. Glycoaldehyde:CO2 ligase, EC 4.1.1.40
   CO2 + glycolaldehyde -> H+ + 3-hydroxypyruvate  (cytoplasm)
   Genes: FI9785_RS07110
   MetaNetX MNXR3013

3. hydroxypyruvate isomerase, EC 5.3.1.22
   3-hydroxypyruvate <-> 2-Hydroxy-3-oxopropanoate  (cytoplasm)
   Genes: WP_012845794.1 or lacB [WP_004895550.1]
   MetaNetX MNXR3014

4. Glycerate Kinase, EC 2.7.1.165, 2.7.1.31
   ATP + D-glycerate -> D-Glycerate 2-phosphate + ADP + H+  (cytoplasm)
   Genes: FI9785_RS03045
   KEGG R08572; MetaNetX MNXR100329

Genes: WP_012846125.1, WP_012846126.1, FI9785_RS07110, FI9785_RS03045, WP_012845794.1, lacB

Subsystem: Glyoxylate and dicarboxylate metabolism